One subsystem of Pseudomonas aeruginosa PAO1 SEED model (ModelSEED/ProjectNotebooks), a genome-scale metabolic model of Pseudomonas aeruginosa PAO1: 4 reactions and 10 genes.

reaction | equation | compartment | EC | gene rule | PMID
2-(alpha-Hydroxyethyl)thiamine diphosphate:lipoamide | Lipoamide + 2-Hydroxyethyl-ThPP ⇌ TPP + S-Acetyldihydrolipoamide | cytosol | 1.2.4.1 | peg.5012 | -
acetyl-CoA:enzyme N6-(dihydrolipoyl)lysine S-acetyltransferase | Acetyl-CoA + Dihydrolipoamide ⇌ CoA + S-Acetyldihydrolipoamide | cytosol | 2.3.1.12 | peg.4151 or peg.5013 | -
Acetaldehyde:NAD+ oxidoreductase | H2O + NAD + Acetaldehyde → NADH + Acetate + 2 H+ | cytosol | 1.2.1.3 | peg.1984 or peg.220 or peg.367 or peg.4021 or peg.4188 or peg.5309 | -
Acetyl phosphate phosphohydrolase | H2O + Acetylphosphate → Phosphate + Acetate + 2 H+ | cytosol | 3.6.1.7 | peg.955 | -

Subsystem: Pyruvate metabolism II: acetyl-CoA, acetogenesis from pyruvate